Bile acid recycling in Homo sapiens
Subsystem of blankName (saracardoso/Metabolic_Models), a genome-scale metabolic model of Homo sapiens. It holds 33 reactions and 16 genes.

1. MAR01847, EC 3.1.6.2
   H2O + sulfoglycolithocholate → glycolithocholate + H+ + sulfate  (cytosol)
   Genes: STS
   Evidence: PMID 1606923, 10049998

2. MAR01848, EC 6.2.1.7
   AMP + choloyl-CoA + PPi ⇌ ATP + cholate + CoA  (endoplasmic reticulum)
   Genes: SLC27A5 or SLC27A2
   Evidence: PMID 10749848, 10884298, 438652
   Rhea 23535, 23532; KEGG R02794; MetaNetX MNXR105352, MNXR107728

3. MAR01875
   cholate [extracellular] + GSH [cytosol] + HCO3- [cytosol] ⇌ cholate [cytosol] + GSH [extracellular] + HCO3- [extracellular]
   Genes: SLC7A9 or SLCO1A2 or SLCO1B3
   Evidence: PMID 11076394, 11076396, 14579113
   MetaNetX MNXR106036

4. MAR01884
   glycocholate [extracellular] + HCO3- [cytosol] + S-glutathionyl-2-4-dinitrobenzene [cytosol] ⇌ glycocholate [cytosol] + HCO3- [extracellular] + S-glutathionyl-2-4-dinitrobenzene [extracellular]
   Genes: SLC7A9 or SLCO1A2 or SLCO1B3
   Evidence: PMID 11076394, 11076396, 14579113
   MetaNetX MNXR106052

5. MAR01868
   ATP [cytosol] + glycocholate [cytosol] + H2O [cytosol] → ADP [cytosol] + glycocholate [extracellular] + H+ [cytosol] + Pi [cytosol]
   Genes: ABCB11 or ABCC3 or ABCC4 or SLC51A or SLC51B or ABCC11
   Evidence: PMID 12663868, 17404808, 11076396
   Rhea 50057, 50056; MetaNetX MNXR100072 Closed in the default model.

6. MAR01862
   glycocholate [extracellular] + Na+ [extracellular] → glycocholate [cytosol] + Na+ [cytosol]
   Genes: SLC10A1 or SLC10A2
   Evidence: PMID 15297262 Closed in the default model.

7. MAR01863
   glycocholate [extracellular] + 2 Na+ [extracellular] → glycocholate [cytosol] + 2 Na+ [cytosol]
   Genes: SLC10A1 or SLC10A2
   Evidence: PMID 11076396, 11819755, 17404808, 6384004
   MetaNetX MNXR100071 Closed in the default model.

8. MAR01876
   glycocholate [extracellular] + GSH [cytosol] + HCO3- [cytosol] → glycocholate [cytosol] + GSH [extracellular] + HCO3- [extracellular]
   Genes: SLC7A9 or SLCO1A2 or SLCO1B3
   Evidence: PMID 11076394, 11076396, 14579113
   MetaNetX MNXR106037 Closed in the default model.

9. MAR01887
   chenodiol [extracellular] + HCO3- [cytosol] + S-glutathionyl-2-4-dinitrobenzene [cytosol] ⇌ chenodiol [cytosol] + HCO3- [extracellular] + S-glutathionyl-2-4-dinitrobenzene [extracellular]
   Genes: SLC7A9 or SLCO1A2 or SLCO1B3
   Evidence: PMID 11076394, 11076396, 14579113
   MetaNetX MNXR106055

10. MAR01853
   ATP [cytosol] + chenodiol [cytosol] + H2O [cytosol] → ADP [cytosol] + chenodiol [extracellular] + H+ [cytosol] + Pi [cytosol]
   Genes: ABCC2 or ABCC1
   Evidence: PMID 14716480, 15209530, 15297262
   MetaNetX MNXR105414 Closed in the default model.

11. MAR01864
   chenodiol [extracellular] + 2 Na+ [extracellular] → chenodiol [cytosol] + 2 Na+ [cytosol]
   Genes: SLC10A1 or SLC10A2
   Evidence: PMID 11076396, 11819755, 17404808, 6384004
   MetaNetX MNXR105478 Closed in the default model.

12. MAR01886
   chenodiol [extracellular] + glutathionyl-leukotriene C4 [cytosol] + HCO3- [cytosol] → chenodiol [cytosol] + glutathionyl-leukotriene C4 [extracellular] + HCO3- [extracellular]
   Genes: SLC7A9 or SLCO1A2 or SLCO1B3
   Evidence: PMID 11076394, 11076396, 14579113
   MetaNetX MNXR106054 Closed in the default model.

13. MAR01890
   HCO3- [cytosol] + S-glutathionyl-2-4-dinitrobenzene [cytosol] + taurocholate [extracellular] ⇌ HCO3- [extracellular] + S-glutathionyl-2-4-dinitrobenzene [extracellular] + taurocholate [cytosol]
   Genes: SLC7A9 or SLCO1A2 or SLCO1B3
   Evidence: PMID 11076394, 11076396, 14579113
   MetaNetX MNXR106058

14. MAR01893
   HCO3- [cytosol] + S-glutathionyl-2-4-dinitrobenzene [cytosol] + taurochenodeoxycholate [extracellular] ⇌ HCO3- [extracellular] + S-glutathionyl-2-4-dinitrobenzene [extracellular] + taurochenodeoxycholate [cytosol]
   Genes: SLC7A9 or SLCO1A2 or SLCO1B3
   Evidence: PMID 11076394, 11076396, 14579113
   MetaNetX MNXR106061

15. MAR01872
   ATP [cytosol] + H2O [cytosol] + taurochenodeoxycholate [cytosol] → ADP [cytosol] + H+ [cytosol] + Pi [cytosol] + taurochenodeoxycholate [extracellular]
   Genes: ABCB11 or ABCC1 or ABCC3 or ABCC4 or SLC51A or SLC51B
   Evidence: PMID 12663868, 17404808, 11076396
   Rhea 50065, 50064 Closed in the default model.

16. MAR01866
   2 Na+ [extracellular] + taurochenodeoxycholate [extracellular] → 2 Na+ [cytosol] + taurochenodeoxycholate [cytosol]
   Genes: SLC10A1 or SLC10A2
   Evidence: PMID 11076396, 11819755, 17404808, 6384004
   MetaNetX MNXR105479 Closed in the default model.

17. MAR01879
   GSH [cytosol] + HCO3- [cytosol] + taurochenodeoxycholate [extracellular] → GSH [extracellular] + HCO3- [extracellular] + taurochenodeoxycholate [cytosol]
   Genes: SLC7A9 or SLCO1A2 or SLCO1B3
   Evidence: PMID 11076394, 11076396, 14579113
   MetaNetX MNXR106039 Closed in the default model.

18. MAR01892
   glutathionyl-leukotriene C4 [cytosol] + HCO3- [cytosol] + taurochenodeoxycholate [extracellular] → glutathionyl-leukotriene C4 [extracellular] + HCO3- [extracellular] + taurochenodeoxycholate [cytosol]
   Genes: SLC7A9 or SLCO1A2 or SLCO1B3
   Evidence: PMID 11076394, 11076396, 14579113
   MetaNetX MNXR106060 Closed in the default model.

19. MAR01894
   HCO3- [cytosol] + S-glutathionyl-ethacrynic acid [cytosol] + taurochenodeoxycholate [extracellular] → HCO3- [extracellular] + S-glutathionyl-ethacrynic acid [extracellular] + taurochenodeoxycholate [cytosol]
   Genes: SLC7A9 or SLCO1A2 or SLCO1B3
   Evidence: PMID 11076394, 11076396, 14579113
   MetaNetX MNXR106062 Closed in the default model.

20. MAR01870
   ATP [cytosol] + H2O [cytosol] + taurocholate [cytosol] → ADP [cytosol] + H+ [cytosol] + Pi [cytosol] + taurocholate [extracellular]
   Genes: ABCB11 or ABCC3 or ABCC4 or SLC51A or SLC51B or ABCC11
   Evidence: PMID 12663868, 17404808, 11076396
   Rhea 50053, 50052; MetaNetX MNXR104744 Closed in the default model.

21. MAR01865
   2 Na+ [extracellular] + taurocholate [extracellular] → 2 Na+ [cytosol] + taurocholate [cytosol]
   Genes: SLC10A1 or SLC10A2
   Evidence: PMID 11076396, 11819755, 17404808, 6384004
   MetaNetX MNXR104743 Closed in the default model.

22. MAR01877
   GSH [cytosol] + HCO3- [cytosol] + taurocholate [extracellular] → GSH [extracellular] + HCO3- [extracellular] + taurocholate [cytosol]
   Genes: SLC7A9 or SLCO1A2 or SLCO1B3
   Evidence: PMID 11076394, 11076396, 14579113
   MetaNetX MNXR106038 Closed in the default model.

23. MAR01889
   glutathionyl-leukotriene C4 [cytosol] + HCO3- [cytosol] + taurocholate [extracellular] → glutathionyl-leukotriene C4 [extracellular] + HCO3- [extracellular] + taurocholate [cytosol]
   Genes: SLC7A9 or SLCO1A2 or SLCO1B3
   Evidence: PMID 11076394, 11076396, 14579113
   MetaNetX MNXR106057 Closed in the default model.

24. MAR01891
   HCO3- [cytosol] + S-glutathionyl-ethacrynic acid [cytosol] + taurocholate [extracellular] → HCO3- [extracellular] + S-glutathionyl-ethacrynic acid [extracellular] + taurocholate [cytosol]
   Genes: SLC7A9 or SLCO1A2 or SLCO1B3
   Evidence: PMID 11076394, 11076396, 14579113
   MetaNetX MNXR106059 Closed in the default model.

25. MAR01888
   chenodiol [extracellular] + HCO3- [cytosol] + S-glutathionyl-ethacrynic acid [cytosol] → chenodiol [cytosol] + HCO3- [extracellular] + S-glutathionyl-ethacrynic acid [extracellular]
   Genes: SLC7A9 or SLCO1A2 or SLCO1B3
   Evidence: PMID 11076394, 11076396, 14579113
   MetaNetX MNXR106056 Closed in the default model.

26. MAR01883
   glutathionyl-leukotriene C4 [cytosol] + glycocholate [extracellular] + HCO3- [cytosol] → glutathionyl-leukotriene C4 [extracellular] + glycocholate [cytosol] + HCO3- [extracellular]
   Genes: SLC7A9 or SLCO1A2 or SLCO1B3
   Evidence: PMID 11076394, 11076396, 14579113
   MetaNetX MNXR106051 Closed in the default model.

27. MAR01885
   glycocholate [extracellular] + HCO3- [cytosol] + S-glutathionyl-ethacrynic acid [cytosol] → glycocholate [cytosol] + HCO3- [extracellular] + S-glutathionyl-ethacrynic acid [extracellular]
   Genes: SLC7A9 or SLCO1A2 or SLCO1B3
   Evidence: PMID 11076394, 11076396, 14579113
   MetaNetX MNXR106053 Closed in the default model.

28. MAR01880
   cholate [extracellular] + glutathionyl-leukotriene C4 [cytosol] + HCO3- [cytosol] → cholate [cytosol] + glutathionyl-leukotriene C4 [extracellular] + HCO3- [extracellular]
   Genes: SLC7A9 or SLCO1A2 or SLCO1B3
   Evidence: PMID 11076394, 11076396, 14579113
   MetaNetX MNXR106048 Closed in the default model.

29. MAR01881
   cholate [extracellular] + HCO3- [cytosol] + S-glutathionyl-2-4-dinitrobenzene [cytosol] → cholate [cytosol] + HCO3- [extracellular] + S-glutathionyl-2-4-dinitrobenzene [extracellular]
   Genes: SLC7A9 or SLCO1A2 or SLCO1B3
   Evidence: PMID 11076394, 11076396, 14579113
   MetaNetX MNXR106049 Closed in the default model.

30. MAR01882
   cholate [extracellular] + HCO3- [cytosol] + S-glutathionyl-ethacrynic acid [cytosol] → cholate [cytosol] + HCO3- [extracellular] + S-glutathionyl-ethacrynic acid [extracellular]
   Genes: SLC7A9 or SLCO1A2 or SLCO1B3
   Evidence: PMID 11076394, 11076396, 14579113
   MetaNetX MNXR106050 Closed in the default model.

31. MAR01896
   ATP [cytosol] + bilirubin-bisglucuronoside [cytosol] + H2O [cytosol] → ADP [cytosol] + bilirubin-bisglucuronoside [extracellular] + H+ [cytosol] + Pi [cytosol]
   Genes: ABCC2 or ABCC1 or ABCC3
   Evidence: PMID 16983557, 16847695
   MetaNetX MNXR96252 Closed in the default model.

32. MAR01867
   glycochenodeoxycholate [extracellular] + 2 Na+ [extracellular] → glycochenodeoxycholate [cytosol] + 2 Na+ [cytosol]
   Genes: SLC10A1 or SLC10A2
   Evidence: PMID 11076396, 11819755, 17404808, 6384004
   MetaNetX MNXR105480 Closed in the default model.

33. MAR01874
   ATP [cytosol] + glycochenodeoxycholate [cytosol] + H2O [cytosol] → ADP [cytosol] + glycochenodeoxycholate [extracellular] + H+ [cytosol] + Pi [cytosol]
   Genes: ABCB11 or ABCC3 or ABCC4 or SLC51A or SLC51B
   Evidence: PMID 12663868, 17404808, 11076396
   Rhea 50061, 50060 Closed in the default model.